Chloroalkane and chloroalkene degradation in Methanoculleus marisnigri (strain ATCC 35101 / DSM 1498 / JR1)
Subsystem of Path2Models BMID000000141782, a genome-scale metabolic model of Methanoculleus marisnigri (strain ATCC 35101 / DSM 1498 / JR1). It holds 1 reaction and 1 gene.
The model assigns no subsystems; reactions are grouped by the KEGG pathway of their KEGG reaction, so a group may be only a fragment of its pathway. Arrows are two-way because the pipeline did not curate directions.

1. reduced ferredoxin:acetylene oxidoreductase (ATP-hydrolysing), EC 1.18.6.1
   2 H(+) + reduced ferredoxin + H2O + ATP + acetylene <-> oxidized ferredoxin + ADP + phosphate + ethene  (intracellular)
   Genes: cfbC [Memar_1937]
   KEGG R05496